One subsystem of Thermotoga maritima MSB8 (ModelSEED/ProjectNotebooks), a genome-scale metabolic model of Thermotoga maritima MSB8: 3 reactions and 1 gene.
The model file names no subsystems; reactions are grouped by the subsystem or pathway that their identifiers have in BiGG, VMH, KEGG or MetaCyc, so a group may be only a fragment of its pathway.

- L-Valine + 2-Oxoglutarate ⇌ 3-Methyl-2-oxobutanoate + L-Glutamate in the cytosol. L-Valine:2-oxoglutarate aminotransferase (EC 2.6.1.42, 2.6.1.6), encoded by peg_824.
- L-Leucine + 2-Oxoglutarate ⇌ 4MOP + L-Glutamate in the cytosol. L-Leucine:2-oxoglutarate aminotransferase (EC 2.6.1.42, 2.6.1.6, 2.6.1.67), encoded by peg_824.
- 2-Oxoglutarate + L-Isoleucine ⇌ 3MOP + L-Glutamate in the cytosol. L-Isoleucine:2-oxoglutarate aminotransferase (EC 2.6.1.42), encoded by peg_824.

Subsystem: Valine, leucine and isoleucine degradation